# Glyoxylate and dicarboxylate metabolism - Escherichia coli B REL606
KEGG pathway ebr00630
Organism: Escherichia coli B REL606 (Prokaryotes > Bacteria > Enterobacteria > Escherichia)
Derived from the reference map by orthology, which does not show that the pathway is active here.
Class: Metabolism > Carbohydrate metabolism

Glyoxylate cycle (module M00012, complete in this genome)
1. Acetyl-CoA + Oxaloacetate <=> Citrate. Citrate + CoA <=> Acetyl-CoA + H2O + Oxaloacetate (R00351, EC 2.3.3.1, 2.3.3.5). Catalysed by citrate synthase: gltA (ECB_00680); 2-methylcitrate synthase: prpC (ECB_00287).
2. Citrate <=> cis-Aconitate. Citrate <=> cis-Aconitate + H2O (R01325, EC 4.2.1.3). Catalysed by aconitate hydratase: acnA (ECB_01253); aconitate hydratase 2 / 2-methylisocitrate dehydratase: acnB (ECB_00117).
3. cis-Aconitate <=> Isocitrate. Isocitrate <=> cis-Aconitate + H2O (R01900, EC 4.2.1.3). Catalysed by aconitate hydratase: acnA; aconitate hydratase 2 / 2-methylisocitrate dehydratase: acnB.
4. Isocitrate => Glyoxylate. Isocitrate <=> Succinate + Glyoxylate (R00479, EC 4.1.3.1). Catalysed by isocitrate/methylisocitrate lyase: aceA (ECB_03887).
5. Acetyl-CoA + Glyoxylate <=> (S)-Malate. (S)-Malate + CoA <=> Acetyl-CoA + H2O + Glyoxylate (R00472, EC 2.3.3.9). Catalysed by malate synthase: glcB (ECB_02844), aceB (ECB_03886).
6. (S)-Malate <=> Oxaloacetate. (S)-Malate + NAD+ <=> Oxaloacetate + NADH + H+ (R00342, EC 1.1.1.37). Catalysed by malate dehydrogenase: mdh (ECB_03096).

Further reactions
* Acetyl-CoA => Acetoacetyl-CoA. 2 Acetyl-CoA <=> CoA + Acetoacetyl-CoA (R00238, EC 2.3.1.9). Catalysed by acetyl-CoA C-acetyltransferase: atoB (ECB_02151), yqeF (ECB_02692).
* (R)-Methylmalonyl-CoA <=> Succinyl-CoA (R00833, EC 5.4.99.2). Catalysed by methylmalonyl-CoA mutase: sbm (ECB_02748).
* 2-Phosphoglycolate => Glycolate. 2-Phosphoglycolate + H2O <=> Glycolate + Orthophosphate (R01334, EC 3.1.3.18). Catalysed by phosphoglycolate phosphatase: gph (ECB_03237).
* Glycolate + Oxygen <=> Glyoxylate + Hydrogen peroxide (R00475, EC 1.1.3.15). Catalysed by glycolate dehydrogenase FAD-linked subunit: glcD (ECB_02848); glycolate dehydrogenase FAD-binding subunit: glcE (ECB_02847); glycolate dehydrogenase iron-sulfur subunit: glcF (ECB_02846).
* Hydrogen peroxide => Oxygen. 2 Hydrogen peroxide <=> Oxygen + 2 H2O (R00009, EC 1.11.1.6). Catalysed by catalase: katE (ECB_01701).
* Glycine => L-Serine. 5,10-Methylenetetrahydrofolate + Glycine + H2O <=> Tetrahydrofolate + L-Serine (R00945, EC 2.1.2.1). Catalysed by glycine hydroxymethyltransferase: glyA (ECB_02443).
* Hydroxypyruvate => D-Glycerate. D-Glycerate + NAD+ <=> Hydroxypyruvate + NADH + H+ (R01388, EC 1.1.1.81). Catalysed by glyoxylate/hydroxypyruvate/2-ketogluconate reductase: tkrA (ECB_03403); glyoxylate/hydroxypyruvate reductase: ycdW (ECB_01030).
* Hydroxypyruvate => D-Glycerate. D-Glycerate + NADP+ <=> Hydroxypyruvate + NADPH + H+ (R01392, EC 1.1.1.79, 1.1.1.81). Catalysed by glyoxylate/hydroxypyruvate/2-ketogluconate reductase: tkrA; glyoxylate/hydroxypyruvate reductase: ycdW.
* Glycine => Ammonia. Glycine + Tetrahydrofolate + NAD+ <=> 5,10-Methylenetetrahydrofolate + Ammonia + CO2 + NADH + H+ (R01221, EC 1.4.1.27). Catalysed by glycine cleavage system P protein (glycine dehydrogenase): gcvP (ECB_02735); dihydrolipoyl dehydrogenase: lpdA (ECB_00115); glycine cleavage system T protein (aminomethyltransferase): gcvT (ECB_02737); glycine cleavage system H protein: gcvH (ECB_02736).
* Glyoxylate => 2-Hydroxy-3-oxopropanoate. 2 Glyoxylate <=> 2-Hydroxy-3-oxopropanoate + CO2 (R00013, EC 4.1.1.47). Catalysed by tartronate-semialdehyde synthase: gcl (ECB_00457).
* Formate <=> CO2. Formate + NAD+ <=> H+ + CO2 + NADH (R00519, EC 1.17.1.9). Catalysed by formate dehydrogenase major subunit: fdoG (ECB_03779); formate dehydrogenase iron-sulfur subunit: fdoH (ECB_03778); formate dehydrogenase subunit gamma: fdoI (ECB_03777).
* Oxalyl-CoA => Formyl-CoA. Oxalyl-CoA <=> Formyl-CoA + CO2 (R01908, EC 4.1.1.8). Catalysed by oxalyl-CoA decarboxylase: yfdU (ECB_02283).
* Formyl-CoA => Oxalyl-CoA + Formate. Formyl-CoA + Oxalate <=> Formate + Oxalyl-CoA (R07290, EC 2.8.3.16). Catalysed by formyl-CoA transferase: yfdW (ECB_02284).
* Glycolaldehyde <=> Glycolate. Glycolaldehyde + NAD+ + H2O <=> Glycolate + NADH + H+ (R01333, EC 1.2.1.21). Catalysed by lactaldehyde dehydrogenase / glycolaldehyde dehydrogenase: aldA (ECB_01370).
* Glycolate <=> Glyoxylate. Glycolate + NADP+ <=> Glyoxylate + NADPH + H+ (R00465, EC 1.1.1.79). Catalysed by glyoxylate/hydroxypyruvate/2-ketogluconate reductase: tkrA; glyoxylate/hydroxypyruvate reductase: ycdW.
* Glycolate => Glyoxylate. Glycolate + Acceptor <=> Glyoxylate + Reduced acceptor (R00476, EC 1.1.99.14). Catalysed by glycolate dehydrogenase FAD-linked subunit: glcD; glycolate dehydrogenase FAD-binding subunit: glcE; glycolate dehydrogenase iron-sulfur subunit: glcF.
* L-Glutamate => L-Glutamine. ATP + L-Glutamate + Ammonia <=> ADP + Orthophosphate + L-Glutamine (R00253, EC 6.3.1.2). Catalysed by glutamine synthetase: glnA (ECB_03755).
* Hydroxypyruvate <=> 2-Hydroxy-3-oxopropanoate (R01394, EC 5.3.1.22). Catalysed by hydroxypyruvate isomerase: hyi (ECB_00458).
* D-Glycerate <=> 2-Hydroxy-3-oxopropanoate. D-Glycerate + NAD+ <=> 2-Hydroxy-3-oxopropanoate + NADH + H+ (R01745, EC 1.1.1.60). Catalysed by 2-hydroxy-3-oxopropionate reductase: glxR (ECB_00459), garR (ECB_02990).
* D-Glycerate <=> 2-Hydroxy-3-oxopropanoate. D-Glycerate + NADP+ <=> 2-Hydroxy-3-oxopropanoate + NADPH + H+ (R01747, EC 1.1.1.60). Catalysed by 2-hydroxy-3-oxopropionate reductase: glxR, garR.
* D-Glycerate => 2-Phospho-D-glycerate. D-Glycerate + ATP <=> 2-Phospho-D-glycerate + ADP (R08572, EC 2.7.1.165). Catalysed by glycerate 2-kinase: glxK (ECB_00464), garK (ECB_02989).
* Acetate => Acetyl-CoA. ATP + Acetate + CoA <=> AMP + Diphosphate + Acetyl-CoA (R00235, EC 6.2.1.1). Catalysed by acetyl-CoA synthetase: acs (ECB_03941).
* (R,R)-Tartaric acid <=> Oxaloacetate. (R,R)-Tartaric acid <=> Oxaloacetate + H2O (R00339, EC 4.2.1.32). Catalysed by L(+)-tartrate dehydratase alpha subunit: ttdA (ECB_02931); L(+)-tartrate dehydratase beta subunit: ttdB (ECB_02932).
* 4-Hydroxy-2-oxoglutarate <=> Pyruvate + Glyoxylate (R00470, EC 4.1.3.42). Catalysed by 2-dehydro-3-deoxyphosphogluconate aldolase / (4S)-4-hydroxy-2-oxoglutarate aldolase: eda (ECB_01821).
* N-Formylderivatives => Formate. 10-Formyltetrahydrofolate + H2O <=> Formate + Tetrahydrofolate (R00944, EC 3.5.1.10). Catalysed by formyltetrahydrofolate deformylase: purU (ECB_01208).
* Ethylene glycol <=> Glycolaldehyde. Ethylene glycol + NAD+ <=> Glycolaldehyde + NADH + H+ (R01781, EC 1.1.1.77). Catalysed by lactaldehyde reductase: fucO (ECB_02644).
* meso-Tartaric acid <=> 2-Hydroxy-3-oxosuccinate. meso-Tartaric acid + NAD+ <=> 2-Hydroxy-3-oxosuccinate + NADH + H+ (R02545, EC 1.1.1.93). Catalysed by tartrate dehydrogenase/decarboxylase / D-malate dehydrogenase: yeaU (ECB_01770).
* (R,R)-Tartaric acid <=> 2-Hydroxy-3-oxosuccinate. (R,R)-Tartaric acid + NAD+ <=> 2-Hydroxy-3-oxosuccinate + NADH + H+ (R06180, EC 1.1.1.93). Catalysed by tartrate dehydrogenase/decarboxylase / D-malate dehydrogenase: yeaU.

Compounds on the reference map, across all species
Oxygen; CO2; Ammonia; Pyruvate; Acetyl-CoA; L-Glutamate; 2-Oxoglutarate; Hydrogen peroxide; Acetate; Oxaloacetate; Glycine; Succinate; Glyoxylate; Formate; L-Glutamine; L-Serine; Succinyl-CoA; Propanoyl-CoA; Glycerone phosphate; Butanoyl-CoA; (S)-Malate; Citrate; Glycolate; Hydroxypyruvate; 3-Phospho-D-glycerate; Oxalate; D-Glycerate; Glycolaldehyde; Isocitrate; Oxalyl-CoA; Acetoacetyl-CoA; cis-Aconitate; meso-Tartaric acid; 2-Phospho-D-glycerate; (S)-Methylmalonyl-CoA; Formyl-CoA; Crotonoyl-CoA; Pentanoyl-CoA; (R,R)-Tartaric acid; Dihydroxyfumarate; 2-Phosphoglycolate; 4-Hydroxy-2-oxoglutarate; 2-Hydroxy-3-oxopropanoate; D-Ribulose 1,5-bisphosphate; (R)-Methylmalonyl-CoA; Ethylene glycol; Mesaconate; 3-Ethylmalate; 3-Oxalomalate; 3-Propylmalate; Formyl phosphate; 2-Hydroxy-3-oxoadipate; 2-Hydroxy-3-oxosuccinate; trans-2,3-Epoxysuccinate; (R)-3-Hydroxybutanoyl-CoA; L-threo-3-Methylaspartate; L-Malyl-CoA; L-erythro-3-Methylmalyl-CoA; 2-Methylfumaryl-CoA; N-Formylderivatives; (2S)-Ethylmalonyl-CoA; (2S)-Methylsuccinyl-CoA; (2R)-Ethylmalonyl-CoA; D-Ribulose 1-phosphate

Modules complete in this genome
* Glyoxylate cycle (M00012)
* Glycine cleavage system (M00621)

Related pathways
* Glycolysis / Gluconeogenesis; Citrate cycle (TCA cycle); Pentose phosphate pathway; Ascorbate and aldarate metabolism; Fatty acid degradation; Purine metabolism; Alanine, aspartate and glutamate metabolism; Glycine, serine and threonine metabolism; Pyruvate metabolism; Carbon fixation by Calvin cycle; Vitamin B6 metabolism; Nitrogen metabolism
